Pathway: Metabolic pathways - Geobacillus stearothermophilus (part 3 of 7)
KEGG pathway gse01100
Organism: Geobacillus stearothermophilus (Prokaryotes > Bacteria > Bacilli > Geobacillus)
Projected from a reference pathway through KEGG orthologs, so not all of it need apply to this organism.

Guanine ribonucleotide biosynthesis, IMP => GDP,GTP (module M00050, complete in this genome):
1. IMP <=> Xanthosine 5'-phosphate. IMP + NAD+ + H2O <=> Xanthosine 5'-phosphate + NADH + H+ (R01130, EC 1.1.1.205). Catalysed by IMP dehydrogenase: GT50_09370.
2. Xanthosine 5'-phosphate <=> GMP. ATP + Xanthosine 5'-phosphate + Ammonia <=> AMP + Diphosphate + GMP (R01230, EC 6.3.5.2). Catalysed by GMP synthase (glutamine-hydrolysing): GT50_10865. Alternatively: ATP + Xanthosine 5'-phosphate + L-Glutamine + H2O <=> AMP + Diphosphate + GMP + L-Glutamate (R01231, EC 6.3.5.2). Catalysed by GMP synthase (glutamine-hydrolysing): GT50_10865.
3. GMP <=> GDP. ATP + GMP <=> ADP + GDP (R00332, EC 2.7.4.8). Catalysed by guanylate kinase: GT50_02695.
4. GDP <=> GTP. ATP + GDP <=> ADP + GTP (R00330, EC 2.7.4.6). Catalysed by nucleoside-diphosphate kinase: GT50_16140.

Pyrimidine ribonucleotide biosynthesis, UMP => UDP/UTP,CDP/CTP (module M00052, complete in this genome):
1. UMP <=> UDP. ATP + UMP <=> ADP + UDP (R00158, EC 2.7.4.22). Catalysed by uridylate kinase: pyrH (GT50_02260).
2. UDP <=> UTP. ATP + UDP <=> ADP + UTP (R00156, EC 2.7.4.6). Catalysed by nucleoside-diphosphate kinase: GT50_16140.
3. UTP <=> CTP. ATP + UTP + Ammonia <=> ADP + Orthophosphate + CTP (R00571, EC 6.3.4.2). Catalysed by CTP synthase: GT50_08690. Alternatively: ATP + UTP + L-Glutamine + H2O <=> ADP + Orthophosphate + CTP + L-Glutamate (R00573, EC 6.3.4.2). Catalysed by CTP synthase: GT50_08690.
4. CTP <=> CDP. ATP + CDP <=> ADP + CTP (R00570, EC 2.7.4.6). Catalysed by nucleoside-diphosphate kinase: GT50_16140.

NAD biosynthesis, aspartate => quinolinate => NAD (module M00115, complete in this genome):
1. L-Aspartate <=> Iminoaspartate. L-Aspartate + Oxygen <=> Iminoaspartate + Hydrogen peroxide (R00481, EC 1.4.3.16). Catalysed by L-aspartate oxidase: GT50_04435.
2. Iminoaspartate <=> Quinolinate. Quinolinate + 2 H2O + Orthophosphate <=> Iminoaspartate + Glycerone phosphate (R04292, EC 2.5.1.72). Catalysed by quinolinate synthase: GT50_04425.
3. Quinolinate <=> Nicotinate D-ribonucleotide. Nicotinate D-ribonucleotide + Diphosphate + CO2 <=> Quinolinate + 5-Phospho-alpha-D-ribose 1-diphosphate (R03348, EC 2.4.2.19). Catalysed by nicotinate-nucleotide pyrophosphorylase (carboxylating): GT50_04430.
4. Nicotinate D-ribonucleotide <=> Deamino-NAD+. ATP + Nicotinate D-ribonucleotide <=> Diphosphate + Deamino-NAD+ (R03005, EC 2.7.7.18). Catalysed by nicotinate-nucleotide adenylyltransferase: GT50_04025.
5. Deamino-NAD+ <=> NAD+. ATP + Deamino-NAD+ + Ammonia <=> AMP + Diphosphate + NAD+ (R00189, EC 6.3.1.5). Catalysed by NAD+ synthase: GT50_04410.

Pantothenate biosynthesis, valine/L-aspartate => pantothenate (module M00119, complete in this genome):
1. L-Valine <=> 3-Methyl-2-oxobutanoic acid. Reaction R01214 (GT50_04775), as in step 5 of module M00019.
2. 3-Methyl-2-oxobutanoic acid <=> 2-Dehydropantoate. 5,10-Methylenetetrahydrofolate + 3-Methyl-2-oxobutanoic acid + H2O <=> Tetrahydrofolate + 2-Dehydropantoate (R01226, EC 2.1.2.11). Catalysed by 3-methyl-2-oxobutanoate hydroxymethyltransferase: GT50_16305.
3. 2-Dehydropantoate <=> (R)-Pantoate. (R)-Pantoate + NADP+ <=> 2-Dehydropantoate + NADPH + H+ (R02472, EC 1.1.1.169). Catalysed by 2-dehydropantoate 2-reductase: GT50_03075, GT50_12580.
4. New starting compound: L-Aspartate <=> beta-Alanine. L-Aspartate <=> beta-Alanine + CO2 (R00489, EC 4.1.1.11). Catalysed by aspartate 1-decarboxylase: GT50_16315.
5. (R)-Pantoate + beta-Alanine <=> Pantothenate. ATP + (R)-Pantoate + beta-Alanine <=> AMP + Diphosphate + Pantothenate (R02473, EC 6.3.2.1). Catalysed by pantoate--beta-alanine ligase: GT50_16310.

Pentose phosphate pathway, non-oxidative phase, fructose-6P => ribose-5P (module M00007, complete in this genome):
1. D-Fructose 6-phosphate + D-Glyceraldehyde 3-phosphate <=> D-Erythrose 4-phosphate + D-Xylulose 5-phosphate (R01067, EC 2.2.1.1). Catalysed by transketolase: GT50_01830.
2. D-Erythrose 4-phosphate + D-Fructose 6-phosphate <=> Sedoheptulose 7-phosphate + D-Glyceraldehyde 3-phosphate. Sedoheptulose 7-phosphate + D-Glyceraldehyde 3-phosphate <=> D-Erythrose 4-phosphate + D-Fructose 6-phosphate (R08575, EC 2.2.1.2). Catalysed by transaldolase: GT50_08660.
3. Sedoheptulose 7-phosphate + D-Glyceraldehyde 3-phosphate <=> D-Ribose 5-phosphate + D-Xylulose 5-phosphate (R01641, EC 2.2.1.1). Catalysed by transketolase: GT50_01830.
4. D-Xylulose 5-phosphate <=> D-Ribulose 5-phosphate. D-Ribulose 5-phosphate <=> D-Xylulose 5-phosphate (R01529, EC 5.1.3.1). Catalysed by ribulose-phosphate 3-epimerase: GT50_02640.
5. D-Ribulose 5-phosphate <=> D-Ribose 5-phosphate. D-Ribose 5-phosphate <=> D-Ribulose 5-phosphate (R01056, EC 5.3.1.6). Catalysed by ribose 5-phosphate isomerase B: GT50_08580.

Coenzyme A biosynthesis, pantothenate => CoA (module M00120, complete in this genome):
1. Pantothenate <=> D-4'-Phosphopantothenate. ATP + Pantothenate <=> ADP + D-4'-Phosphopantothenate (R03018, EC 2.7.1.33). Catalysed by type III pantothenate kinase: GT50_09720.
2. D-4'-Phosphopantothenate <=> (R)-4'-Phosphopantothenoyl-L-cysteine. CTP + D-4'-Phosphopantothenate + L-Cysteine <=> CMP + Diphosphate + (R)-4'-Phosphopantothenoyl-L-cysteine (R04231, EC 6.3.2.5). Catalysed by phosphopantothenoylcysteine decarboxylase / phosphopantothenate---cysteine ligase: GT50_02685.
3. (R)-4'-Phosphopantothenoyl-L-cysteine <=> Pantetheine 4'-phosphate. (R)-4'-Phosphopantothenoyl-L-cysteine <=> Pantetheine 4'-phosphate + CO2 (R03269, EC 4.1.1.36). Catalysed by phosphopantothenoylcysteine decarboxylase / phosphopantothenate---cysteine ligase: GT50_02685.
4. Pantetheine 4'-phosphate <=> Dephospho-CoA. ATP + Pantetheine 4'-phosphate <=> Diphosphate + Dephospho-CoA (R03035, EC 2.7.7.3). Catalysed by pantetheine-phosphate adenylyltransferase: coaD (GT50_03125).
5. Dephospho-CoA <=> CoA. ATP + Dephospho-CoA <=> ADP + CoA (R00130, EC 2.7.1.24). Catalysed by dephospho-CoA kinase: GT50_05125.

Biotin biosynthesis, pimeloyl-ACP/CoA => biotin (module M00123, complete in this genome):
1. Pimeloyl-[acyl-carrier protein] <=> 8-Amino-7-oxononanoate. Pimeloyl-[acyl-carrier protein] + L-Alanine <=> 8-Amino-7-oxononanoate + Acyl-carrier protein + CO2 (R10124, EC 2.3.1.47). Catalysed by 8-amino-7-oxononanoate synthase: GT50_16655.
2. New starting compound: Pimeloyl-CoA <=> 8-Amino-7-oxononanoate. Pimeloyl-CoA + L-Alanine <=> 8-Amino-7-oxononanoate + CoA + CO2 (R03210, EC 2.3.1.47). Catalysed by 8-amino-7-oxononanoate synthase: GT50_16655.
3. 8-Amino-7-oxononanoate <=> 7,8-Diaminononanoate. S-Adenosyl-L-methionine + 8-Amino-7-oxononanoate <=> S-Adenosyl-4-methylthio-2-oxobutanoate + 7,8-Diaminononanoate (R03231, EC 2.6.1.62). Catalysed by adenosylmethionine---8-amino-7-oxononanoate aminotransferase: GT50_06780.
4. 7,8-Diaminononanoate <=> Dethiobiotin. ATP + 7,8-Diaminononanoate + CO2 <=> ADP + Orthophosphate + Dethiobiotin (R03182, EC 6.3.3.3). Catalysed by dethiobiotin synthetase: GT50_06785.
5. Dethiobiotin <=> Biotin. Dethiobiotin + Sulfur donor + 2 S-Adenosyl-L-methionine + 2 e- + 2 H+ <=> Biotin + 2 L-Methionine + 2 5'-Deoxyadenosine (R01078, EC 2.8.1.6). Catalysed by biotin synthase: GT50_19075.

Molybdenum cofactor biosynthesis, GTP => molybdenum cofactor (module M00880, complete in this genome):
1. GTP <=> (8S)-3',8-Cyclo-7,8-dihydroguanosine 5'-triphosphate. GTP + S-Adenosyl-L-methionine + Reduced acceptor <=> (8S)-3',8-Cyclo-7,8-dihydroguanosine 5'-triphosphate + 5'-Deoxyadenosine + L-Methionine + Acceptor (R09394, EC 4.1.99.22). Catalysed by GTP 3',8-cyclase: GT50_13575.
2. (8S)-3',8-Cyclo-7,8-dihydroguanosine 5'-triphosphate <=> Precursor Z. (8S)-3',8-Cyclo-7,8-dihydroguanosine 5'-triphosphate + H2O <=> Precursor Z + Diphosphate (R11372, EC 4.6.1.17). Catalysed by cyclic pyranopterin monophosphate synthase: GT50_10790.
3. Precursor Z <=> Molybdopterin. Precursor Z + 2 Thiocarboxy-[sulfur-carrier protein] <=> Molybdopterin + 2 Sulfur-carrier protein (R09395, EC 2.8.1.12). Catalysed by molybdopterin synthase catalytic subunit: GT50_13595.
4. Molybdopterin <=> Adenylated molybdopterin. ATP + Molybdopterin <=> Diphosphate + Adenylated molybdopterin (R09726, EC 2.7.7.75). Catalysed by molybdopterin adenylyltransferase: GT50_05330.
5. Adenylated molybdopterin <=> Molybdoenzyme molybdenum cofactor. Adenylated molybdopterin + Molybdate <=> Molybdoenzyme molybdenum cofactor + AMP + H2O (R09735, EC 2.10.1.1). Catalysed by molybdopterin molybdotransferase: GT50_13585.

Adenine ribonucleotide biosynthesis, IMP => ADP,ATP (module M00049, complete in this genome):
1. IMP <=> N6-(1,2-Dicarboxyethyl)-AMP. GTP + IMP + L-Aspartate <=> GDP + Orthophosphate + N6-(1,2-Dicarboxyethyl)-AMP (R01135, EC 6.3.4.4). Catalysed by adenylosuccinate synthase: GT50_09155.
2. N6-(1,2-Dicarboxyethyl)-AMP <=> AMP. N6-(1,2-Dicarboxyethyl)-AMP <=> Fumarate + AMP (R01083, EC 4.3.2.2). Catalysed by adenylosuccinate lyase: GT50_10950.
3. AMP <=> ADP. ATP + AMP <=> 2 ADP (R00127, EC 2.7.4.3). Catalysed by adenylate kinase: GT50_10130.
4. ADP <=> ATP. ATP + NDP <=> ADP + Nucleoside triphosphate (R00331, EC 2.7.4.6). Catalysed by nucleoside-diphosphate kinase: GT50_16140.

Polyamine biosynthesis, arginine => agmatine => putrescine => spermidine (module M00133, complete in this genome):
1. L-Arginine <=> Agmatine. L-Arginine <=> Agmatine + CO2 (R00566, EC 4.1.1.19). Catalysed by arginine decarboxylase: GT50_03310.
2. Agmatine <=> Putrescine. Agmatine + H2O <=> Putrescine + Urea (R01157, EC 3.5.3.11). Catalysed by agmatinase: GT50_08765.
3. New starting compound: S-Adenosyl-L-methionine <=> S-Adenosylmethioninamine. Reaction R00178 (GT50_05115), as in step 2 of module M00034.
4. S-Adenosylmethioninamine + Putrescine <=> Spermidine. Reaction R01920 (GT50_08770, GT50_17765), as in step 3 of module M00034.

Histidine degradation, histidine => N-formiminoglutamate => glutamate (module M00045, complete in this genome):
1. L-Histidine <=> Urocanate. L-Histidine <=> Urocanate + Ammonia (R01168, EC 4.3.1.3). Catalysed by histidine ammonia-lyase: GT50_11725.
2. Urocanate <=> 4-Imidazolone-5-propanoate. 4-Imidazolone-5-propanoate <=> Urocanate + H2O (R02914, EC 4.2.1.49). Catalysed by urocanate hydratase: GT50_01595.
3. 4-Imidazolone-5-propanoate <=> N-Formimino-L-glutamate. 4-Imidazolone-5-propanoate + H2O <=> N-Formimino-L-glutamate (R02288, EC 3.5.2.7). Catalysed by imidazolonepropionase: GT50_01590.
4. N-Formimino-L-glutamate <=> N-Formyl-L-glutamate. Reaction R02286. No gene is listed for this step.
5. N-Formyl-L-glutamate <=> L-Glutamate. Reaction R00525. No gene is listed for this step.
  Alternative to steps 4-5: N-Formimino-L-glutamate <=> L-Glutamate. N-Formimino-L-glutamate + H2O <=> L-Glutamate + Formamide (R02285, EC 3.5.3.8). Catalysed by formiminoglutamase: GT50_01605.

Assimilatory sulfate reduction, sulfate => H2S (module M00176, complete in this genome):
1. Sulfate <=> Adenylyl sulfate. ATP + Sulfate <=> Diphosphate + Adenylyl sulfate (R00529, EC 2.7.7.4). Catalysed by sulfate adenylyltransferase: sat (GT50_11865).
2. Adenylyl sulfate <=> 3'-Phosphoadenylyl sulfate. ATP + Adenylyl sulfate <=> ADP + 3'-Phosphoadenylyl sulfate (R00509, EC 2.7.1.25). Catalysed by adenylylsulfate kinase: GT50_11860.
3. 3'-Phosphoadenylyl sulfate <=> Sulfite. Thioredoxin + 3'-Phosphoadenylyl sulfate <=> Thioredoxin disulfide + Sulfite + Adenosine 3',5'-bisphosphate (R02021, EC 1.8.4.8). Catalysed by phosphoadenosine phosphosulfate reductase: GT50_11875.
4. Sulfite <=> Hydrogen sulfide. Hydrogen sulfide + 3 NADP+ + 3 H2O <=> Sulfite + 3 NADPH + 3 H+ (R00858, EC 1.8.1.2). Catalysed by sulfite reductase (NADPH) flavoprotein alpha-component: GT50_01030; sulfite reductase (NADPH) hemoprotein beta-component: GT50_01025.

Glycine cleavage system (module M00621, complete in this genome):
1. Glycine + Lipoylprotein <=> [Protein]-S8-aminomethyldihydrolipoyllysine + CO2 (R03425, EC 1.4.4.2). Catalysed by glycine cleavage system P protein (glycine dehydrogenase) subunit 1: GT50_14755; glycine cleavage system P protein (glycine dehydrogenase) subunit 2: GT50_14760.
2. [Protein]-S8-aminomethyldihydrolipoyllysine + Tetrahydrofolate <=> Dihydrolipoylprotein + 5,10-Methylenetetrahydrofolate + Ammonia (R04125, EC 2.1.2.10). Catalysed by glycine cleavage system T protein (aminomethyltransferase): GT50_14750.
3. Dihydrolipoylprotein <=> Lipoylprotein. Dihydrolipoylprotein + NAD+ <=> Lipoylprotein + NADH + H+ (R03815, EC 1.8.1.4). Catalysed by dihydrolipoyl dehydrogenase: GT50_03330, GT50_15020.
4. From the substrate of step 2: Glycine + Tetrahydrofolate <=> Ammonia + 5,10-Methylenetetrahydrofolate. Glycine + Tetrahydrofolate + NAD+ <=> 5,10-Methylenetetrahydrofolate + Ammonia + CO2 + NADH + H+ (R01221, EC 1.4.1.27). Catalysed by glycine cleavage system P protein (glycine dehydrogenase) subunit 1: GT50_14755; glycine cleavage system P protein (glycine dehydrogenase) subunit 2: GT50_14760; dihydrolipoyl dehydrogenase: GT50_03330, GT50_15020; glycine cleavage system T protein (aminomethyltransferase): GT50_14750; glycine cleavage system H protein: GT50_06720.

Galactose degradation, Leloir pathway, galactose => alpha-D-glucose-1P (module M00632, complete in this genome):
1. D-Galactose <=> alpha-D-Galactose (R10619, EC 5.1.3.3). Catalysed by aldose 1-epimerase: GT50_18690.
2. alpha-D-Galactose <=> alpha-D-Galactose 1-phosphate. ATP + alpha-D-Galactose <=> ADP + alpha-D-Galactose 1-phosphate (R01092, EC 2.7.1.6). Catalysed by galactokinase: GT50_16500.
3. alpha-D-Galactose 1-phosphate + UDP-glucose <=> UDP-alpha-D-galactose + D-Glucose 1-phosphate. UDP-glucose + alpha-D-Galactose 1-phosphate <=> D-Glucose 1-phosphate + UDP-alpha-D-galactose (R00955, EC 2.7.7.12). Catalysed by UDPglucose--hexose-1-phosphate uridylyltransferase: GT50_16510.
4. UDP-alpha-D-galactose <=> UDP-glucose. UDP-glucose <=> UDP-alpha-D-galactose (R00291, EC 5.1.3.2). Catalysed by UDP-glucose 4-epimerase: GT50_07430, GT50_16505.

Leucine biosynthesis, 2-oxoisovalerate => 2-oxoisocaproate (module M00432, complete in this genome):
1. 3-Methyl-2-oxobutanoic acid + Acetyl-CoA <=> alpha-Isopropylmalate. alpha-Isopropylmalate + CoA <=> Acetyl-CoA + 3-Methyl-2-oxobutanoic acid + H2O (R01213, EC 2.3.3.13). Catalysed by 2-isopropylmalate synthase: GT50_04745.
2. alpha-Isopropylmalate => (2R,3S)-3-Isopropylmalate. alpha-Isopropylmalate <=> 2-Isopropylmaleate + H2O (R03968, EC 4.2.1.33). Catalysed by 3-isopropylmalate/(R)-2-methylmalate dehydratase large subunit: GT50_04735; 3-isopropylmalate/(R)-2-methylmalate dehydratase small subunit: GT50_04730. Then: (2R,3S)-3-Isopropylmalate <=> 2-Isopropylmaleate + H2O (R04001, EC 4.2.1.33). Catalysed by 3-isopropylmalate/(R)-2-methylmalate dehydratase large subunit: GT50_04735; 3-isopropylmalate/(R)-2-methylmalate dehydratase small subunit: GT50_04730.
3. (2R,3S)-3-Isopropylmalate <=> 4-Methyl-2-oxopentanoate. (2R,3S)-3-Isopropylmalate + NAD+ <=> (2S)-2-Isopropyl-3-oxosuccinate + NADH + H+ (R04426, EC 1.1.1.85). Catalysed by 3-isopropylmalate dehydrogenase: GT50_04740. Then: 4-Methyl-2-oxopentanoate + CO2 <=> (2S)-2-Isopropyl-3-oxosuccinate (R01652). Non-enzymatic.

Fatty acid biosynthesis, initiation (module M00082, complete in this genome):
1. Acetyl-CoA <=> Malonyl-CoA. ATP + Acetyl-CoA + HCO3- <=> ADP + Orthophosphate + Malonyl-CoA (R00742, EC 6.4.1.2). Catalysed by acetyl-CoA carboxylase, biotin carboxylase subunit: GT50_14910; acetyl-CoA carboxylase carboxyl transferase subunit alpha: GT50_05195; acetyl-CoA carboxylase carboxyl transferase subunit beta: GT50_05200; acetyl-CoA carboxylase biotin carboxyl carrier protein: GT50_14905.
2. Malonyl-CoA <=> Malonyl-[acyl-carrier protein]. Malonyl-CoA + Acyl-carrier protein <=> CoA + Malonyl-[acyl-carrier protein] (R01626, EC 2.3.1.39). Catalysed by [acyl-carrier-protein] S-malonyltransferase: GT50_02585.
3. From the substrate of step 1: Acetyl-CoA <=> Acetyl-[acyl-carrier protein]. Reaction R01624. No gene is listed for this step.
4. Acetyl-[acyl-carrier protein] + Malonyl-[acyl-carrier protein] <=> Acetoacetyl-[acp]. Reaction R04355 (GT50_13695), as in step 1 of module M00083.
  Alternative to steps 3-4: Acetyl-CoA + Malonyl-[acyl-carrier protein] <=> Acetoacetyl-[acp]. Acetyl-CoA + Malonyl-[acyl-carrier protein] <=> Acetoacetyl-[acp] + CoA + CO2 (R10707, EC 2.3.1.180). Catalysed by 3-oxoacyl-[acyl-carrier-protein] synthase III: GT50_13690.

Proline metabolism (module M00972, complete in this genome):
1. L-Ornithine <=> L-Glutamate 5-semialdehyde. L-Ornithine + 2-Oxoglutarate <=> L-Glutamate 5-semialdehyde + L-Glutamate (R00667, EC 2.6.1.13). Catalysed by ornithine--oxo-acid transaminase: rocD (GT50_10405).
2. L-Glutamate 5-semialdehyde <=> (S)-1-Pyrroline-5-carboxylate. L-Glutamate 5-semialdehyde <=> (S)-1-Pyrroline-5-carboxylate + H2O (R03314). Non-enzymatic.
3. (S)-1-Pyrroline-5-carboxylate <=> L-Proline. L-Proline + NAD+ <=> (S)-1-Pyrroline-5-carboxylate + NADH + H+ (R01248, EC 1.5.1.2). Catalysed by pyrroline-5-carboxylate reductase: GT50_15485. Alternatively: L-Proline + NADP+ <=> (S)-1-Pyrroline-5-carboxylate + NADPH + H+ (R01251, EC 1.5.1.2). Catalysed by pyrroline-5-carboxylate reductase: GT50_15485.
4. L-Proline <=> (S)-1-Pyrroline-5-carboxylate. L-Proline + Quinone <=> (S)-1-Pyrroline-5-carboxylate + Hydroquinone (R01253, EC 1.5.5.2). Catalysed by proline dehydrogenase: GT50_06750.

Thiamine salvage pathway, HMP/HET => TMP (module M00899, complete in this genome):
1. 5-(2-Hydroxyethyl)-4-methylthiazole <=> 4-Methyl-5-(2-phosphooxyethyl)thiazole. ATP + 5-(2-Hydroxyethyl)-4-methylthiazole <=> ADP + 4-Methyl-5-(2-phosphooxyethyl)thiazole (R04448, EC 2.7.1.50). Catalysed by hydroxyethylthiazole kinase: GT50_00235.
2. New starting compound: 4-Amino-5-hydroxymethyl-2-methylpyrimidine <=> 4-Amino-2-methyl-5-(phosphooxymethyl)pyrimidine. ATP + 4-Amino-5-hydroxymethyl-2-methylpyrimidine <=> ADP + 4-Amino-2-methyl-5-(phosphooxymethyl)pyrimidine (R03471, EC 2.7.1.49). Catalysed by hydroxymethylpyrimidine/phosphomethylpyrimidine kinase: GT50_00230.
3. 4-Amino-2-methyl-5-(phosphooxymethyl)pyrimidine <=> 4-Amino-5-hydroxymethyl-2-methylpyrimidine diphosphate. ATP + 4-Amino-2-methyl-5-(phosphooxymethyl)pyrimidine <=> ADP + 4-Amino-5-hydroxymethyl-2-methylpyrimidine diphosphate (R04509, EC 2.7.4.7). Catalysed by hydroxymethylpyrimidine/phosphomethylpyrimidine kinase: GT50_00230.
4. 4-Amino-5-hydroxymethyl-2-methylpyrimidine diphosphate + 4-Methyl-5-(2-phosphooxyethyl)thiazole <=> Thiamin monophosphate. 4-Amino-5-hydroxymethyl-2-methylpyrimidine diphosphate + 4-Methyl-5-(2-phosphooxyethyl)thiazole <=> Diphosphate + Thiamin monophosphate (R03223, EC 2.5.1.3). Catalysed by thiamine-phosphate pyrophosphorylase: thiE (GT50_00225).

Proline biosynthesis, glutamate => proline (module M00015, complete in this genome):
1. L-Glutamate <=> L-Glutamyl 5-phosphate. ATP + L-Glutamate <=> ADP + L-Glutamyl 5-phosphate (R00239, EC 2.7.2.11). Catalysed by glutamate 5-kinase: GT50_17220.
2. L-Glutamyl 5-phosphate <=> L-Glutamate 5-semialdehyde. L-Glutamate 5-semialdehyde + Orthophosphate + NADP+ <=> L-Glutamyl 5-phosphate + NADPH + H+ (R03313, EC 1.2.1.41). Catalysed by glutamate-5-semialdehyde dehydrogenase: proA (GT50_17215).
3. L-Glutamate 5-semialdehyde <=> (S)-1-Pyrroline-5-carboxylate. L-Glutamate 5-semialdehyde <=> (S)-1-Pyrroline-5-carboxylate + H2O (R03314). Non-enzymatic.
4. (S)-1-Pyrroline-5-carboxylate <=> L-Proline. Reaction R01251 (GT50_15485), as in step 3 of module M00972.

UDP-Glc biosynthesis, Glc => UDP-Glc (module M00549, complete in this genome):
1. alpha-D-Glucose <=> alpha-D-Glucose 6-phosphate. Reaction R01786 (GT50_03595), as in step 1 of module M00001.
2. alpha-D-Glucose 6-phosphate <=> D-Glucose 1-phosphate. D-Glucose 1-phosphate <=> alpha-D-Glucose 6-phosphate (R00959, EC 5.4.2.2). Catalysed by phosphoglucomutase: GT50_12505; phosphomannomutase / phosphoglucomutase: GT50_11585.
3. D-Glucose 1-phosphate <=> UDP-glucose. UTP + D-Glucose 1-phosphate <=> Diphosphate + UDP-glucose (R00289, EC 2.7.7.9). Catalysed by UTP--glucose-1-phosphate uridylyltransferase: GT50_08235.

Assimilatory nitrate reduction, nitrate => ammonia (module M00531, complete in this genome):
1. Nitrate <=> Nitrite. Nitrite + Acceptor + H2O <=> Nitrate + Reduced acceptor (R00798, EC 1.7.99.-). Catalysed by nitrate reductase / nitrite oxidoreductase, alpha subunit: narZ (GT50_18425); assimilatory nitrate reductase catalytic subunit: GT50_18625; nitrate reductase gamma subunit: GT50_18450.
2. Nitrite <=> Ammonia. Ammonia + 3 NAD+ + 2 H2O <=> Nitrite + 3 NADH + 3 H+ (R00787, EC 1.7.1.4). Catalysed by nitrite reductase [NAD(P)H] small subunit: GT50_18630; nitrite reductase [NAD(P)H] large subunit: GT50_18635. Alternatively: Ammonia + 3 NADP+ + 2 H2O <=> Nitrite + 3 NADPH + 3 H+ (R00789, EC 1.7.1.4). Catalysed by nitrite reductase [NAD(P)H] small subunit: GT50_18630; nitrite reductase [NAD(P)H] large subunit: GT50_18635.

Pyruvate oxidation, pyruvate => acetyl-CoA (module M00307, complete in this genome):
1. Pyruvate + Thiamin diphosphate => 2-(alpha-Hydroxyethyl)thiamine diphosphate. Pyruvate + Thiamin diphosphate <=> 2-(alpha-Hydroxyethyl)thiamine diphosphate + CO2 (R00014, EC 1.2.4.1, 2.2.1.6). Catalysed by pyruvate dehydrogenase E1 component subunit alpha: GT50_03345, GT50_08000; pyruvate dehydrogenase E1 component subunit beta: GT50_03340, GT50_07995; acetolactate synthase I/II/III large subunit: GT50_04765, GT50_11640, GT50_17125; acetolactate synthase I/III small subunit: GT50_04760.
2. 2-(alpha-Hydroxyethyl)thiamine diphosphate + Enzyme N6-(lipoyl)lysine <=> [Dihydrolipoyllysine-residue acetyltransferase] S-acetyldihydrolipoyllysine + Thiamin diphosphate (R03270, EC 1.2.4.1). Catalysed by pyruvate dehydrogenase E1 component subunit alpha: GT50_03345, GT50_08000; pyruvate dehydrogenase E1 component subunit beta: GT50_03340, GT50_07995.
3. [Dihydrolipoyllysine-residue acetyltransferase] S-acetyldihydrolipoyllysine => Acetyl-CoA + Enzyme N6-(dihydrolipoyl)lysine. Acetyl-CoA + Enzyme N6-(dihydrolipoyl)lysine <=> CoA + [Dihydrolipoyllysine-residue acetyltransferase] S-acetyldihydrolipoyllysine (R02569, EC 2.3.1.12). Catalysed by pyruvate dehydrogenase E2 component (dihydrolipoyllysine-residue acetyltransferase): GT50_03335, GT50_08005, GT50_13175.
  Alternative to steps 1-3: Pyruvate <=> Acetyl-CoA. Pyruvate + CoA + NAD+ <=> Acetyl-CoA + CO2 + NADH + H+ (R00209, EC 1.2.1.104). Catalysed by pyruvate dehydrogenase E1 component subunit alpha: GT50_03345, GT50_08000; pyruvate dehydrogenase E1 component subunit beta: GT50_03340, GT50_07995; dihydrolipoyl dehydrogenase: GT50_03330, GT50_15020; pyruvate dehydrogenase E2 component (dihydrolipoyllysine-residue acetyltransferase): GT50_03335, GT50_08005, GT50_13175. Alternatively: 2 Reduced ferredoxin + Acetyl-CoA + CO2 + 2 H+ <=> 2 Oxidized ferredoxin + Pyruvate + CoA (R01196, EC 1.2.7.11). Catalysed by 2-oxoglutarate/2-oxoacid ferredoxin oxidoreductase subunit alpha: GT50_01995; 2-oxoglutarate/2-oxoacid ferredoxin oxidoreductase subunit beta: GT50_01990.
4. Enzyme N6-(dihydrolipoyl)lysine <=> Enzyme N6-(lipoyl)lysine. Reaction R07618 (GT50_03330, GT50_15020), as in step 6 of module M00009.

Phosphatidylethanolamine (PE) biosynthesis, PA => PS => PE (module M00093, complete in this genome):
1. Phosphatidate <=> CDP-diacylglycerol. CTP + Phosphatidate <=> Diphosphate + CDP-diacylglycerol (R01799, EC 2.7.7.41). Catalysed by phosphatidate cytidylyltransferase: GT50_02245.
2. CDP-diacylglycerol <=> Phosphatidylserine. CDP-diacylglycerol + L-Serine <=> CMP + Phosphatidylserine (R01800, EC 2.7.8.8). Catalysed by CDP-diacylglycerol---serine O-phosphatidyltransferase: GT50_04060.
3. Phosphatidylserine <=> Phosphatidylethanolamine. Phosphatidylserine <=> Phosphatidylethanolamine + CO2 (R02055, EC 4.1.1.65). Catalysed by phosphatidylserine decarboxylase: GT50_04055.

Arginine biosynthesis, ornithine => arginine (module M00844, complete in this genome):
1. Carbamoyl phosphate + L-Ornithine <=> L-Citrulline. Carbamoyl phosphate + L-Ornithine <=> Orthophosphate + L-Citrulline (R01398, EC 2.1.3.3). Catalysed by ornithine carbamoyltransferase: GT50_13660.
2. L-Citrulline + L-Aspartate <=> N-(L-Arginino)succinate. ATP + L-Citrulline + L-Aspartate <=> AMP + Diphosphate + N-(L-Arginino)succinate (R01954, EC 6.3.4.5). Catalysed by argininosuccinate synthase: GT50_05275.
3. N-(L-Arginino)succinate <=> L-Arginine + Fumarate. N-(L-Arginino)succinate <=> Fumarate + L-Arginine (R01086, EC 4.3.2.1). Catalysed by argininosuccinate lyase: GT50_05270.

Lipoic acid biosynthesis, animals and bacteria, octanoyl-ACP => dihydrolipoyl-H => dihydrolipoyl-E2 (module M00883, complete in this genome):
1. Octanoyl-[acp] <=> [Glycine cleavage system H]-N6-octanoyl-L-lysine. Octanoyl-[acp] + Glycine cleavage system H <=> [Glycine cleavage system H]-N6-octanoyl-L-lysine + Acyl-carrier protein (R12428, EC 2.3.1.181). Catalysed by lipoyl(octanoyl) transferase: GT50_14780.
2. [Glycine cleavage system H]-N6-octanoyl-L-lysine <=> Dihydrolipoylprotein. [Glycine cleavage system H]-N6-octanoyl-L-lysine + [Fe-S] cluster scaffold protein carrying a [4Fe-4S]2+ cluster + 2 S-Adenosyl-L-methionine + 2 Reduced [2Fe-2S] ferredoxin + 8 H+ <=> Dihydrolipoylprotein + [Fe-S] cluster scaffold protein + 2 Hydrogen sulfide + 4 Fe2+ + 2 L-Methionine + 2 5'-Deoxyadenosine + 2 Oxidized [2Fe-2S] ferredoxin (R12424, EC 2.8.1.8). Catalysed by lipoyl synthase: GT50_06535.
3. Dihydrolipoylprotein <=> Enzyme N6-(dihydrolipoyl)lysine. Dihydrolipoylprotein + Lipoyl-carrier protein E2 <=> Glycine cleavage system H + Enzyme N6-(dihydrolipoyl)lysine (R12432, EC 2.3.1.204). Catalysed by lipoyl-[GcvH]:protein N-lipoyltransferase: GT50_08820.

GDP-Man biosynthesis, Fru-6P => GDP-Man (module M01000, complete in this genome):
1. D-Fructose 6-phosphate <=> D-Mannose 6-phosphate. D-Mannose 6-phosphate <=> D-Fructose 6-phosphate (R00772, EC 5.3.1.8). Catalysed by mannose-6-phosphate isomerase: GT50_09100.
2. D-Mannose 6-phosphate <=> D-Mannose 1-phosphate (R01818, EC 5.4.2.8). Catalysed by phosphomannomutase / phosphoglucomutase: GT50_11585.
3. D-Mannose 1-phosphate <=> GDP-mannose. GTP + D-Mannose 1-phosphate <=> Diphosphate + GDP-mannose (R00885, EC 2.7.7.13). Catalysed by mannose-1-phosphate guanylyltransferase: GT50_11570.

Cysteine biosynthesis, serine => cysteine (module M00021, complete in this genome):
1. L-Serine <=> O-Acetyl-L-serine. L-Serine + Acetyl-CoA <=> O-Acetyl-L-serine + CoA (R00586, EC 2.3.1.30). Catalysed by serine O-acetyltransferase: GT50_09910.
2. O-Acetyl-L-serine + Hydrogen sulfide <=> L-Cysteine. O-Acetyl-L-serine + Hydrogen sulfide <=> L-Cysteine + Acetate (R00897, EC 2.5.1.47). Catalysed by cysteine synthase: GT50_00155, GT50_09730.

Phosphate acetyltransferase-acetate kinase pathway, acetyl-CoA => acetate (module M00579, complete in this genome):
1. Acetyl-CoA <=> Acetyl phosphate. Acetyl-CoA + Orthophosphate <=> CoA + Acetyl phosphate (R00230, EC 2.3.1.8). Catalysed by phosphate acetyltransferase: eutD (GT50_08825); putative phosphotransacetylase: GT50_14480.
2. Acetyl phosphate <=> Acetate. ATP + Acetate <=> ADP + Acetyl phosphate (R00315, EC 2.7.2.1). Catalysed by acetate kinase: GT50_05425.

UDP-GlcA/GalA biosynthesis, UDP-Glc => UDP-GlcA => UDP-GalA (module M00999, complete in this genome):
1. UDP-glucose <=> UDP-glucuronate. UDP-glucose + H2O + 2 NAD+ <=> UDP-glucuronate + 2 NADH + 2 H+ (R00286, EC 1.1.1.22). Catalysed by UDPglucose 6-dehydrogenase: GT50_08150, GT50_13890.
2. UDP-glucuronate <=> UDP-D-galacturonate (R01385, EC 5.1.3.6). Catalysed by UDP-glucuronate 4-epimerase: GT50_04880.

Cobalamin biosynthesis, anaerobic, uroporphyrinogen III => sirohydrochlorin => cobyrinate a,c-diamide (module M00924, partly present):
1. Uroporphyrinogen III <=> Precorrin 2. Reaction R03194 (GT50_11855, GT50_18150), as in step 6 of module M00846.
2. Precorrin 2 <=> Sirohydrochlorin. Reaction R03947 (GT50_11820), as in step 7 of module M00846.
3. Sirohydrochlorin <=> Cobalt-sirohydrochlorin. Sirohydrochlorin + Cobalt ion <=> Cobalt-sirohydrochlorin + 2 H+ (R05807, EC 4.99.1.3). Catalysed by sirohydrochlorin cobaltochelatase: GT50_18210.
4. Cobalt-sirohydrochlorin <=> Cobalt-factor III. Cobalt-sirohydrochlorin + S-Adenosyl-L-methionine <=> Cobalt-factor III + S-Adenosyl-L-homocysteine (R05808, EC 2.1.1.151). Catalysed by precorrin-2/cobalt-factor-2 C20-methyltransferase: GT50_18185.
5. Cobalt-factor III <=> Cobalt-precorrin 4. S-Adenosyl-L-methionine + Cobalt-factor III + Reduced acceptor <=> S-Adenosyl-L-homocysteine + Cobalt-precorrin 4 + Acceptor (R11580, EC 2.1.1.272). Catalysed by cobalt-factor III methyltransferase: GT50_18215.
6. Cobalt-precorrin 4 <=> Cobalt-precorrin 5A. Cobalt-precorrin 4 + S-Adenosyl-L-methionine <=> Cobalt-precorrin 5A + S-Adenosyl-L-homocysteine (R05810, EC 2.1.1.271). Catalysed by precorrin-4/cobalt-precorrin-4 C11-methyltransferase: GT50_18180.
7. Cobalt-precorrin 5A <=> Cobalt-precorrin 5B. Cobalt-precorrin 5A + H2O <=> Cobalt-precorrin 5B + Acetaldehyde (R07772, EC 3.7.1.12). Catalysed by cobalt-precorrin 5A hydrolase: GT50_18175.
8. Cobalt-precorrin 5B <=> Cobalt-precorrin 6. Cobalt-precorrin 5B + S-Adenosyl-L-methionine <=> Cobalt-precorrin 6 + S-Adenosyl-L-homocysteine (R07773, EC 2.1.1.195). Catalysed by cobalt-precorrin-5B (C1)-methyltransferase: GT50_18195.
9. Cobalt-precorrin 6 <=> Cobalt-dihydro-precorrin 6. Cobalt-precorrin 6 + NADH + H+ <=> Cobalt-dihydro-precorrin 6 + NAD+ (R05812, EC 1.3.1.106). Catalysed by precorrin-6A/cobalt-precorrin-6A reductase: GT50_18205.
10. Cobalt-dihydro-precorrin 6 <=> Cobalt-precorrin 7. Cobalt-dihydro-precorrin 6 + S-Adenosyl-L-methionine <=> Cobalt-precorrin 7 + S-Adenosyl-L-homocysteine + CO2 (R07774, EC 2.1.1.196). Catalysed by precorrin-6B C5,15-methyltransferase / cobalt-precorrin-6B C5,C15-methyltransferase: GT50_18190.
11. Cobalt-precorrin 7 <=> Cobalt-precorrin 8. Cobalt-precorrin 7 + S-Adenosyl-L-methionine <=> Cobalt-precorrin 8 + S-Adenosyl-L-homocysteine (R07775, EC 2.1.1.289). Catalysed by precorrin-6B C5,15-methyltransferase / cobalt-precorrin-6B C5,C15-methyltransferase: GT50_18190.
12. Cobalt-precorrin 8 <=> Cobyrinate (R05814, EC 5.4.99.60). Catalysed by precorrin-8X/cobalt-precorrin-8 methylmutase: GT50_18200.
13. Cobyrinate <=> Cob(II)yrinate a,c diamide. Cobyrinate + 2 L-Glutamine + 2 ATP + 2 H2O <=> Cob(II)yrinate a,c diamide + 2 L-Glutamate + 2 ADP + 2 Orthophosphate (R05815, EC 6.3.5.11). Catalysed by cobyrinic acid a,c-diamide synthase: GT50_18170.

Pentose phosphate pathway (Pentose phosphate cycle) (module M00004, partly present):
1. beta-D-Glucose 6-phosphate <=> D-Glucono-1,5-lactone 6-phosphate. beta-D-Glucose 6-phosphate + NADP+ <=> D-Glucono-1,5-lactone 6-phosphate + NADPH + H+ (R02736, EC 1.1.1.363, 1.1.1.49). Catalysed by glucose-6-phosphate 1-dehydrogenase: GT50_15465. Alternatively: beta-D-Glucose 6-phosphate + NAD+ <=> D-Glucono-1,5-lactone 6-phosphate + NADH + H+ (R10907, EC 1.1.1.363). Catalysed by glucose-6-phosphate 1-dehydrogenase: GT50_15465.
2. D-Glucono-1,5-lactone 6-phosphate <=> 6-Phospho-D-gluconate. Reaction R02035. No gene is listed for this step.
3. 6-Phospho-D-gluconate <=> D-Ribulose 5-phosphate. 6-Phospho-D-gluconate + NADP+ <=> D-Ribulose 5-phosphate + CO2 + NADPH + H+ (R01528, EC 1.1.1.44). Catalysed by 6-phosphogluconate dehydrogenase: GT50_15360. Alternatively: 6-Phospho-D-gluconate + NAD+ <=> D-Ribulose 5-phosphate + CO2 + NADH + H+ (R10221, EC 1.1.1.343). Catalysed by 6-phosphogluconate dehydrogenase: GT50_15360.
4. D-Ribulose 5-phosphate <=> D-Xylulose 5-phosphate. Reaction R01529 (GT50_02640), as in step 4 of module M00007.
5. From the product of step 3: D-Ribulose 5-phosphate <=> D-Ribose 5-phosphate. Reaction R01056 (GT50_08580), as in step 5 of module M00007.
6. D-Ribose 5-phosphate + D-Xylulose 5-phosphate <=> Sedoheptulose 7-phosphate + D-Glyceraldehyde 3-phosphate. Reaction R01641 (GT50_01830), as in step 3 of module M00007.
7. Sedoheptulose 7-phosphate + D-Glyceraldehyde 3-phosphate <=> D-Erythrose 4-phosphate + D-Fructose 6-phosphate. Reaction R08575 (GT50_08660), as in step 2 of module M00007.
8. D-Erythrose 4-phosphate + D-Xylulose 5-phosphate <=> D-Fructose 6-phosphate + D-Glyceraldehyde 3-phosphate. Reaction R01067 (GT50_01830), as in step 1 of module M00007.
9. D-Fructose 6-phosphate <=> alpha-D-Glucose 6-phosphate. Reaction R13199 (GT50_06245), as in step 2 of module M00001.
10. alpha-D-Glucose 6-phosphate <=> beta-D-Glucose 6-phosphate (R02739, EC 5.3.1.9). Catalysed by glucose-6-phosphate isomerase: GT50_06245.

Heme biosynthesis, plants and bacteria, glutamate => heme (module M00121, partly present):
1. L-Glutamate <=> L-Glutamyl-tRNA(Glu). tRNA(Glu) + L-Glutamate + ATP <=> L-Glutamyl-tRNA(Glu) + Diphosphate + AMP (R05578, EC 6.1.1.24). Catalysed by nondiscriminating glutamyl-tRNA synthetase: GT50_09905.
2. L-Glutamyl-tRNA(Glu) <=> (S)-4-Amino-5-oxopentanoate. Reaction R04109 (GT50_04685), as in step 1 of module M00926.
3. (S)-4-Amino-5-oxopentanoate <=> 5-Aminolevulinate. Reaction R02272 (GT50_02825, GT50_04660, GT50_12205), as in step 2 of module M00926.
4. 5-Aminolevulinate <=> Porphobilinogen. Reaction R00036 (GT50_04665), as in step 3 of module M00926.
5. Porphobilinogen <=> Hydroxymethylbilane. Reaction R00084 (GT50_04675), as in step 4 of module M00926.
6. Hydroxymethylbilane <=> Uroporphyrinogen III. Reaction R03165 (GT50_04670, GT50_18460), as in step 5 of module M00926.
7. Uroporphyrinogen III <=> Coproporphyrinogen III. Reaction R03197 (GT50_12905), as in step 6 of module M00926.
